Degradation of flavonoids - Escherichia coli DH1
KEGG pathway edj00946
Organism: Escherichia coli DH1 (Prokaryotes > Bacteria > Enterobacteria > Escherichia)
Genes are placed on KEGG's reference pathway by orthology. The organism may not use every step.
Class: Metabolism > Biosynthesis of other secondary metabolites

Flavonoids are polyphenolic compounds with the C6-C3-C6 skeleton structure. Natural flavonoids, including their O-glycoside and C-glycoside forms, are synthesized as plant secondary metabolites and thus ubiquitously found in foods of plant origin. Because of the potential health benefits of dietary flavonoids, there has been much interest in characterizing the involvement of gut microbiome and identifying key metabolites and their interactions. For example, equol metabolized from soy products is known to have estrogenic activity.

Reactions:
Daidzin => Daidzein. Daidzin + H2O <=> Daidzein + beta-D-Glucose (R13051, EC 3.2.1.21). Catalysed by beta-glucosidase: bglX (ECDH1ME8569_2068).
Genistin => Genistein. Genistin + H2O <=> Genistein + beta-D-Glucose (R13052, EC 3.2.1.21). Catalysed by beta-glucosidase: bglX.
Isoquercitrin => Quercetin. Isoquercitrin + H2O <=> Quercetin + beta-D-Glucose (R13065, EC 3.2.1.21). Catalysed by beta-glucosidase: bglX.
Naringenin 7-O-beta-D-glucoside => Naringenin. Naringenin 7-O-beta-D-glucoside + H2O <=> Naringenin + beta-D-Glucose (R13081, EC 3.2.1.21). Catalysed by beta-glucosidase: bglX.
